filtered-Reactions.tbl (DriesClose/Validation-PaRMMoSaHN): 4-nitrophenol degradation II
Organism: an organism or community that the file does not name
3 reactions and 1 gene.

- H+ + NADH + Maleylacetate -> NAD + 3-Oxoadipate in the cytosol. 3-oxoadipate:NAD+ oxidoreductase (EC 1.3.1.32), encoded by OCPOBL_13455.
- H+ + NADPH + Maleylacetate -> NADP + 3-Oxoadipate in the cytosol. 3-oxoadipate:NADP+ oxidoreductase (EC 1.3.1.32), encoded by OCPOBL_13455.
- H+ + NADH + 5-Methylmaleylacetate -> NAD + 2-Methyl-3-oxoadipate in the cytosol. maleylacetate reductase (EC 1.3.1.32), encoded by OCPOBL_13455.